A KEGG organism pathway
Organism: Sulfitobacter sp. DSM 110093 (Prokaryotes > Bacteria > Alphaproteobacteria > Rhodobacterales)
Genes are placed on KEGG's reference pathway by orthology. The organism may not use every step.
Only part of this genome's gene assignments is listed here.

Reactions:
* Pantetheine 4'-phosphate <=> Dephospho-CoA. ATP + Pantetheine 4'-phosphate <=> Diphosphate + Dephospho-CoA (R03035, EC 2.7.7.3). Catalysed by pantetheine-phosphate adenylyltransferase: coaD (DSM110093_01817).
* Pantetheine 4'-phosphate <=> Dephospho-CoA. Dephospho-CoA + H2O <=> Pantetheine 4'-phosphate + AMP (R03036, EC 3.6.1.9). Catalysed by nucleoside triphosphate diphosphatase: mazG (DSM110093_01592).
* Pyruvate => (S)-2-Acetolactate. (S)-2-Acetolactate + CO2 <=> 2 Pyruvate (R00226, EC 2.2.1.6). Catalysed by acetolactate synthase I/III small subunit: ilvH (DSM110093_01298).
* 5,6-Dihydrouracil <=> Uracil. 5,6-Dihydrouracil + NAD+ <=> Uracil + NADH + H+ (R00977, EC 1.3.1.1). Catalysed by dihydropyrimidine dehydrogenase (NAD+) subunit PreA: preA (DSM110093_02981).

Name of this pathway: Pantothenate and CoA biosynthesis - Sulfitobacter sp. DSM 110093
KEGG pathway sulm00770
Class: Metabolism > Metabolism of cofactors and vitamins
